One subsystem of AGORA2 Enterococcus faecium UAA1433, a genome-scale metabolic model of Enterococcus faecium UAA1433, version 2.01: 11 reactions and 11 genes.

- N-acetyl-D-glucosamine + ATP -> N-acetyl-D-glucosamine 6-phosphate(2-) + ADP + H+ in the cytosol. N-Acetylglucosamine Kinase (EC 2.7.1.59), no gene assigned.
- N-acetyl-D-glucosamine 6-phosphate(2-) + H2O -> Acetate + D-Glucosamine 6-phosphate in the cytosol. N-Acetylglucosamine-6-Phosphate Deacetylase (EC 3.5.1.25), encoded by UA5_RS05140.
- D-Glucosamine 6-phosphate + H2O -> D-Fructose 6-phosphate + Ammonium in the cytosol. Glucosamine-6-Phosphate Deaminase (EC 3.5.99.6), encoded by UA5_RS06895.
- D-Fructose 6-phosphate + L-glutamine -> D-Glucosamine 6-phosphate + L-glutamate in the cytosol. Glutamine-Fructose-6-Phosphate Transaminase (EC 2.6.1.16), encoded by 1158554.3.1678.peg.
- N-acetyl-D-mannosamine 6-phosphate(2-) <-> N-acetyl-D-glucosamine 6-phosphate(2-) in the cytosol. N-acetylmannosamine 6-phosphate epimerase (EC 5.1.3.9), encoded by UA5_RS12955.
- N-acetyl-D-mannosamine + ATP -> N-acetyl-D-mannosamine 6-phosphate(2-) + ADP + H+ in the cytosol. N-Acetyl-D-Mannosamine Kinase (EC 2.7.1.60), encoded by UA5_RS02975.
- N-Acetyl-D-glucosamine 1-phosphate + H+ + UTP -> Diphosphate + UDP-N-acetyl-alpha-D-glucosamine(2-) in the cytosol. UDP-N-Acetylglucosamine Diphosphorylase (EC 2.7.7.23), encoded by 1158554.3.937_5_4.peg.
- UDP-N-acetyl-alpha-D-glucosamine(2-) <-> UDP-N-acetyl-D-mannosamine in the cytosol. UDP-N-acetylglucosamine 2-epimerase (EC 5.1.3.14), no gene assigned.
- UDP-N-acetyl-D-mannosamine + Undecaprenyl diphospho N-acetyl-glucosamine <-> N-Acetyl-beta-D-mannosaminyl-1,4-N-acetyl-D- glucosaminyldiphosphoundecaprenol + H+ + UDP in the cytosol. beta-1,4-N-acetylmannosaminyltransferase (EC 2.4.1.187), encoded by UA5_RS02580.
- UDP-N-acetyl-alpha-D-glucosamine(2-) <-> UDP-N-acetyl-D-galactosamine(2-) in the cytosol. UDP-N-Acetylglucosamine 4-Epimerase (EC 5.1.3.7), encoded by UA5_RS10880 or UA5_RS11800.
- Phosphoenolpyruvate + UDP-N-acetyl-alpha-D-glucosamine(2-) <-> phosphate + UDP-N-acetyl-3-O-(1-carboxyvinyl)-D-glucosamine in the cytosol. UDP-N-acetylglucosamine 1-carboxyvinyltransferase (EC 2.5.1.7), encoded by UA5_RS02995 or UA5_RS09955.

Subsystem: Aminosugar metabolism